De Novo Triacylglycerol Biosynthesis TG(16:0/22:5(4Z,7Z,10Z,13Z,16Z)/22:5(4Z,7Z,10Z,13Z,16Z)) (SMP0089470, PW090490)

Organism: Rattus norvegicus
Category: Metabolic

Description:
A triglyceride (TG, triacylglycerol, TAG, or triacylglyceride) is an ester derived from glycerol and three fatty acids. Triglycerides are the main constituents of body fat in humans and other animals, as well as vegetable fat. They are also present in the blood to enable the bidirectional transference of adipose fat and blood glucose from the liver, and are a major component of human skin oils (Wikipedia). De novo biosynthesis of triglycerides is also known as the phosphatidic acid pathway, and it is mainly associated with the liver and adipose tissue. All membrane-localized enzymes are coloured dark green in the image. First, dihydroxyacetone phosphate (or glycerone phosphate) from glycolysis is used by the cytosolic enzyme glycerol-3-phosphate dehydrogenase [NAD(+)] to synthesize sn-glycerol 3-phosphate. Second, the mitochondrial outer membrane enzyme glycerol-3-phosphate acyltransferase esterifies an acyl-group to the sn-1 position of sn-glycerol 3-phosphate to form 1-acyl-sn-glycerol 3-phosphate (lysophosphatidic acid or LPA). The next three steps are localized to the endoplasmic reticulum membrane. The enzyme 1-acyl-sn-glycerol-3-phosphate acyltransferase converts LPA into phosphatidic acid (1,2-diacyl-sn-glycerol 3-phosphate) by esterifying an acyl-group to the sn-2 position of the glycerol backbone. Next, magnesium-dependent phosphatidate phosphatase catalyzes the conversion of phosphatidic acid into diacylglycerol. Last, the enzyme diacylglycerol O-acyltransferase synthesizes triacylglycerol from diacylglycerol and a fatty acyl-CoA.

Reactions:
1. NADH + Dihydroxyacetone phosphate + Hydrogen Ion => NAD + Glycerol 3-phosphate; catalysed by Glycerol-3-phosphate dehydrogenase [NAD(+)], cytoplasmic (Gpd1l)
2. Palmityl-CoA + Glycerol 3-phosphate => Coenzyme A + LPA(16:0/0:0); catalysed by Glycerol-3-phosphate acyltransferase 2, mitochondrial (Gpat2)
3. Transport: LPA(16:0/0:0) [Mitochondrial Outer Membrane] => LPA(16:0/0:0) [Endoplasmic Reticulum Membrane]
4. Osbondoyl-CoA + LPA(16:0/0:0) => Coenzyme A + PA(16:0/22:5(4Z,7Z,10Z,13Z,16Z)); catalysed by 1-acylglycerol-3-phosphate O-acyltransferase 1
5. Water + PA(16:0/22:5(4Z,7Z,10Z,13Z,16Z)) => DG(16:0/22:5(4Z,7Z,10Z,13Z,16Z)/0:0) + Phosphate; catalysed by Lipin 2
6. Osbondoyl-CoA + DG(16:0/22:5(4Z,7Z,10Z,13Z,16Z)/0:0) => Coenzyme A + TG(16:0/22:5(4Z,7Z,10Z,13Z,16Z)/22:5(4Z,7Z,10Z,13Z,16Z)); catalysed by Diacylglycerol O-acyltransferase (Dgat1)

Linked pathways:
Glycolysis via Dihydroxyacetone phosphate

Proteins:
Glycerol-3-phosphate dehydrogenase [NAD(+)] (Gpd1l, D3ZAP9); Glycerol-3-phosphate acyltransferase 2, mitochondrial (Gpat2, D3ZI76); 1-acylglycerol-3-phosphate O-acyltransferase 1; Lipin 2; Diacylglycerol O-acyltransferase 1 (Dgat1, Q9ERM3)

Metabolites:
Coenzyme A; DG(16:0/22:5(4Z,7Z,10Z,13Z,16Z)/0:0); Dihydroxyacetone phosphate; Glycerol 3-phosphate; Hydrogen Ion; LPA(16:0/0:0); NAD; NADH; Osbondoyl-CoA; PA(16:0/22:5(4Z,7Z,10Z,13Z,16Z)); Palmityl-CoA; Phosphate; TG(16:0/22:5(4Z,7Z,10Z,13Z,16Z)/22:5(4Z,7Z,10Z,13Z,16Z)); Water